A KEGG organism pathway
Organism: Candidatus Saccharibacteria bacterium GW2011_GWC2_44_17 (Prokaryotes > Bacteria > Bacteria incertae sedis > unclassified Saccharibacteria)
The steps and any description are KEGG's general ones. This genome's genes are matched to them by orthology.

Reactions:
* Cys-Gly => Glycine + L-Cysteine. Cys-Gly + H2O <=> L-Cysteine + Glycine (R00899, EC 3.4.11.2). Catalysed by aminopeptidase N: UW38_C0001G0262.
* R-S-Cysteinylglycine => S-Substituted L-cysteine + Glycine. R-S-Cysteinylglycine + H2O <=> S-Substituted L-cysteine + Glycine (R04951, EC 3.4.11.2). Catalysed by aminopeptidase N: UW38_C0001G0262.
* NADP+ => NADPH. 6-Phospho-D-gluconate + NADP+ <=> D-Ribulose 5-phosphate + CO2 + NADPH + H+ (R01528, EC 1.1.1.44). Catalysed by 6-phosphogluconate dehydrogenase: UW38_C0001G0066.
* NADP+ => NADPH. beta-D-Glucose 6-phosphate + NADP+ <=> D-Glucono-1,5-lactone 6-phosphate + NADPH + H+ (R02736, EC 1.1.1.363, 1.1.1.49). Catalysed by glucose-6-phosphate 1-dehydrogenase: UW38_C0001G0819.

Compounds on the reference map, across all species:
NADPH; NADP+; Acetyl-CoA; L-Glutamate; Glycine; Glutathione; Ascorbate; L-Ornithine; L-Cysteine; Glutathione disulfide; Putrescine; L-Amino acid; Spermidine; gamma-L-Glutamyl-L-cysteine; Spermine; RX; Cys-Gly; Cadaverine; 5-Oxoproline; Trypanothione; R-S-Glutathione; Trypanothione disulfide; Bis-gamma-glutamylcystine; (5-L-Glutamyl)-L-amino acid; Dehydroascorbate; S-Substituted L-cysteine; S-Substituted N-acetyl-L-cysteine; R-S-Cysteinylglycine; Glutathionylspermidine; Glutathionylspermine; Bis(glutathionyl)spermine; Bis(glutathionyl)spermine disulfide; Aminopropylcadaverine; Glutathionylaminopropylcadaverine; Homotrypanothione; Homotrypanothione disulfide; Tryparedoxin; Tryparedoxin disulfide

The pathway described above: Glutathione metabolism - Candidatus Saccharibacteria bacterium GW2011_GWC2_44_17
KEGG pathway sbag00480
Class: Metabolism > Metabolism of other amino acids

Related pathways:
* Cyanoamino acid metabolism
